Lipopolysaccharide biosynthesis in Chloroherpeton thalassium (strain ATCC 35110 / GB-78)
Subsystem of Path2Models BMID000000141337, a genome-scale metabolic model of Chloroherpeton thalassium (strain ATCC 35110 / GB-78). It holds 17 reactions and 27 genes.
The model assigns no subsystems; reactions are grouped by the KEGG pathway of their KEGG reaction, so a group may be only a fragment of its pathway. Arrows are two-way because the pipeline did not curate directions.

1. D-glycero-beta-D-manno-heptose-7-phosphate aldose-ketose-isomerase, EC 5.3.1.28
   sedoheptulose 7-phosphate(2-) ⇌ D-glycero-beta-D-manno-heptose 7-phosphate  (intracellular)
   Genes: Ctha_0808

2. D-glycero-beta-D-manno-heptose 1,7-bisphosphate 7-phosphohydrolase, EC 3.1.3.82
   D-glycero-beta-D-manno-heptose 1,7-bisphosphate + H2O ⇌ D-glycero-beta-D-manno-heptose 1-phosphate + phosphate  (intracellular)
   Genes: Ctha_1673

3. R05146, EC 2.3.1.-
   (KDO)2-(lauroyl)-lipid IVA + holo-[acyl-carrier protein] ⇌ a dodecanoyl-[acp] + (KDO)2-lipid IVA  (intracellular)
   Genes: Ctha_1938

4. CMP-3-deoxy-D-manno-oct-2-ulosonate:(KDO)-lipid IVA 3-deoxy-D-manno-oct-2-ulosonate transferase, EC 2.4.99.13
   H(+) + CMP + (KDO)2-lipid IVA ⇌ (KDO)-lipid IVA + CMP-3-deoxy-D-manno-octulosonate  (intracellular)
   Genes: Ctha_0514

5. CTP:3-deoxy-D-manno-octulosonate cytidylyltransferase, EC 2.7.7.38
   H(+) + diphosphate(3-) + CMP-3-deoxy-D-manno-octulosonate ⇌ CTP(3-) + 3-deoxy-D-manno-octulosonate  (intracellular)
   Genes: Ctha_1850 or Ctha_2138 or MetaCyc_GHTO_1888_MONOMER or MetaCyc_GHTO_2180_MONOMER

6. 3-Deoxy-D-manno-octulosonate-8-phosphate 8-phosphohydrolase, EC 3.1.3.45
   phosphate + 3-deoxy-D-manno-octulosonate ⇌ 8-phosphonato-3-deoxy-D-manno-oct-2-ulosonate(3-) + H2O  (intracellular)
   Genes: Ctha_0573 or Ctha_2575 or MetaCyc_GHTO_576_MONOMER or MetaCyc_GHTO_2625_MONOMER

7. phosphoenolpyruvate:D-arabinose-5-phosphate C-(1-carboxyvinyl)transferase (phosphate-hydrolysing, 2-carboxy-2-oxoethyl-forming), EC 2.5.1.55, 4.1.2.16
   D-arabinose 5-phosphate + H2O + phosphoenolpyruvate ⇌ 8-phosphonato-3-deoxy-D-manno-oct-2-ulosonate(3-) + phosphate  (intracellular)
   Genes: Ctha_0572 or MetaCyc_GHTO_575_MONOMER

8. CMP-3-deoxy-D-manno-oct-2-ulosonate:lipid IVA 3-deoxy-D-manno-oct-2-ulosonate transferase, EC 2.4.99.12
   H(+) + (KDO)-lipid IVA + CMP ⇌ lipid IVA(4-) + CMP-3-deoxy-D-manno-octulosonate  (intracellular)
   Genes: Ctha_0514 or MetaCyc_GHTO_517_MONOMER

9. ATP:2,3,2',3'-tetrakis(3-hydroxytetradecanoyl)-D-glucosaminyl-beta-D-1,6-glucosaminyl-alpha-phosphate 4-O'-phosphotransferase, EC 2.7.1.130
   H(+) + lipid IVA(4-) + ADP ⇌ lipid A disaccharide + ATP  (intracellular)
   Genes: Ctha_1588 or MetaCyc_GHTO_1623_MONOMER

10. UDP-2,3-bis(3-hydroxytetradecanoyl)glucosamine:2,3-bis-(3-hydroxytetradecanoyl)-alpha-D-glucosaminyl-1-phosphate 2,3-bis(3-hydroxytetradecanoyl)-glucosaminyltransferase, EC 2.4.1.182
   H(+) + lipid A disaccharide + UDP ⇌ UDP-2,3-bis(3-hydroxytetradecanoyl)-D-glucosamine(2-) + lipid X(2-)  (intracellular)
   Genes: Ctha_1602 or MetaCyc_GHTO_1637_MONOMER

11. UDP-2,3-bis[(3R)-3-hydroxymyristoyl]-alpha-D-glucosamine 2,3-bis[(3R)-3-hydroxymyristoyl]-beta-D-glucosaminyl 1-phosphate phosphohydrolase, EC 3.6.1.54
   2 H(+) + lipid X(2-) + UMP(2-) ⇌ UDP-2,3-bis(3-hydroxytetradecanoyl)-D-glucosamine(2-) + H2O  (intracellular)
   Genes: Ctha_0581 or MetaCyc_GHTO_585_MONOMER

12. (3R)-3-hydroxymyristoyl-[acyl-carrier protein]:UDP-3-O-[(3R)-3-hydroxymyristoyl]-alpha-D-glucosamine N-acetyltransferase, EC 2.3.1.191
   UDP-2,3-bis(3-hydroxytetradecanoyl)-D-glucosamine(2-) + holo-[acyl-carrier protein] ⇌ (3R)-3-Hydroxytetradecanoyl-[acyl-carrier protein] + UDP-3-O-[(3R)-3-hydroxytetradecanoyl]-D-glucosamine(1-)  (intracellular)
   Genes: Ctha_2283

13. (R)-3-Hydroxytetradecanoly-[acyl-carrier-protein]:UDP-N-acetyl-glucosamine 3-O-(3-hydroxytetradecanoyl)transferase, EC 2.3.1.129
   UDP-3-O-[(3R)-3-hydroxytetradecanoyl]-N-acetyl-alpha-D-glucosamine + holo-[acyl-carrier protein] ⇌ (3R)-3-Hydroxytetradecanoyl-[acyl-carrier protein] + UDP-N-acetyl-alpha-D-glucosamine(2-)  (intracellular)
   Genes: Ctha_0776

14. UDP-3-O-[(3R)-3-hydroxymyristoyl]-N-acetylglucosamine amidohydrolase, EC 3.5.1.108
   H2O + UDP-3-O-[(3R)-3-hydroxytetradecanoyl]-N-acetyl-alpha-D-glucosamine ⇌ UDP-3-O-[(3R)-3-hydroxytetradecanoyl]-D-glucosamine(1-) + acetate  (intracellular)
   Genes: Ctha_1946 or MetaCyc_GHTO_1984_MONOMER

15. ADP-D-glycero-D-manno-heptose 6-epimerase, EC 5.1.3.20
   ADP-D-glycero-D-manno-heptose(2-) ⇌ ADP-L-glycero-beta-D-manno-heptose  (intracellular)
   Genes: Ctha_2542 or MetaCyc_GHTO_2592_MONOMER

16. D-glycero-alpha-D-manno-heptose 1,7-bisphosphate 7-phosphohydrolase, EC 3.1.3.83
   H2O + D-glycero-alpha-D-manno-heptose 1,7-bisphosphate ⇌ D-glycero-alpha-D-manno-heptose 1-phosphate + phosphate  (intracellular)
   Genes: Ctha_1673

17. D-glycero-alpha-D-manno-heptose 7-phosphate aldose-ketose-isomerase, EC 5.3.1.28
   sedoheptulose 7-phosphate(2-) ⇌ D-glycero-alpha-D-manno-heptose 7-phosphate  (intracellular)
   Genes: Ctha_0808